# Biotin metabolism - Clostridium kluyveri NBRC 12016
KEGG pathway ckr00780
Organism: Clostridium kluyveri NBRC 12016 (Prokaryotes > Bacteria > Clostridia > Clostridium)
Derived from the reference map by orthology, which does not show that the pathway is active here.
Class: Metabolism > Metabolism of cofactors and vitamins

Biotin (vitamin H or vitamin B7) is the essential cofactor of biotin-dependent carboxylases, such as pyruvate carboxylase and acetyl-CoA carboxylase. Mammals cannot synthesize biotin, while in bacteria, fungi, and plants it is synthesized from pimelate thioester through different pathways. In E. coli and many organisms, pimelate thioester is derived from malonyl-ACP. The pathway starts with the methylation to malonyl-ACP methyl ester, followed by the fatty acid chain elongation cycle to form pimeloyl-ACP methyl ester, which is then demethylated to form pimeloyl-ACP. Pimeloyl-ACP is converted to biotin through the final four steps in the biotin bicyclic ring assembly, which are conserved among biotin-producing organisms. In B. subtilis, biotin is derived from pimeloyl-ACP formed by oxidative cleavage of long-chain acyl-ACPs. Some bacteria synthesize biotin from pimeloyl-CoA derived from pimelate. Biotin is covalently attached to biotin-dependent carboxylase by biotin protein ligase, also known as holocarboxylase synthase in mammals, to form an active holocarboxylase. After degradation of the biotinylated carboxylase into biocytin, it is further degraded by biotinidase to release free biotin, which is recycled in holocarboxylase synthesis. Biotin is catabolized by beta-oxidation of the valeric acid side chain or oxidation of sulfur in the heterocyclic ring.

Pimeloyl-ACP biosynthesis, BioC-BioH pathway, malonyl-ACP => pimeloyl-ACP (module M00572, partly present):
1. Malonyl-[acyl-carrier protein] => Malonyl-[acp] methyl ester. Reaction R09543. No gene is listed for this step.
2. Malonyl-[acp] methyl ester => 3-Ketoglutaryl-[acp] methyl ester. Malonyl-[acp] methyl ester + Malonyl-[acyl-carrier protein] <=> 3-Ketoglutaryl-[acp] methyl ester + CO2 + Acyl-carrier protein (R10115, EC 2.3.1.179). Catalysed by 3-oxoacyl-[acyl-carrier-protein] synthase II: CKR_0083.
3. 3-Ketoglutaryl-[acp] methyl ester => 3-Hydroxyglutaryl-[acp] methyl ester. 3-Ketoglutaryl-[acp] methyl ester + NADPH + H+ <=> 3-Hydroxyglutaryl-[acp] methyl ester + NADP+ (R10116, EC 1.1.1.100). Catalysed by 3-oxoacyl-[acyl-carrier protein] reductase: CKR_1841, CKR_0698, CKR_0082.
4. 3-Hydroxyglutaryl-[acp] methyl ester => Enoylglutaryl-[acp] methyl ester. 3-Hydroxyglutaryl-[acp] methyl ester <=> Enoylglutaryl-[acp] methyl ester + H2O (R10117, EC 4.2.1.59). Catalysed by 3-hydroxyacyl-[acyl-carrier-protein] dehydratase: CKR_0085.
5. Enoylglutaryl-[acp] methyl ester => Glutaryl-[acp] methyl ester. Reaction R10118. No gene is listed for this step.
6. Glutaryl-[acp] methyl ester => 3-Ketopimeloyl-[acp] methyl ester. Glutaryl-[acp] methyl ester + Malonyl-[acyl-carrier protein] <=> 3-Ketopimeloyl-[acp] methyl ester + CO2 + Acyl-carrier protein (R10119, EC 2.3.1.179). Catalysed by 3-oxoacyl-[acyl-carrier-protein] synthase II: CKR_0083.
7. 3-Ketopimeloyl-[acp] methyl ester => 3-Hydroxypimeloyl-[acp] methyl ester. 3-Ketopimeloyl-[acp] methyl ester + NADPH + H+ <=> 3-Hydroxypimeloyl-[acp] methyl ester + NADP+ (R10120, EC 1.1.1.100). Catalysed by 3-oxoacyl-[acyl-carrier protein] reductase: CKR_1841, CKR_0698, CKR_0082.
8. 3-Hydroxypimeloyl-[acp] methyl ester => Enoylpimeloyl-[acp] methyl ester. 3-Hydroxypimeloyl-[acp] methyl ester <=> Enoylpimeloyl-[acp] methyl ester + H2O (R10121, EC 4.2.1.59). Catalysed by 3-hydroxyacyl-[acyl-carrier-protein] dehydratase: CKR_0085.
9. Enoylpimeloyl-[acp] methyl ester => Pimeloyl-[acyl-carrier protein] methyl ester. Reaction R10122. No gene is listed for this step.
10. Pimeloyl-[acyl-carrier protein] methyl ester => Pimeloyl-[acyl-carrier protein]. Reaction R09725. No gene is listed for this step.

Biotin biosynthesis, pimeloyl-ACP/CoA => biotin (module M00123, partly present):
1. Pimeloyl-[acyl-carrier protein] => 8-Amino-7-oxononanoate. Reaction R10124. No gene is listed for this step.
2. New starting compound: Pimeloyl-CoA => 8-Amino-7-oxononanoate. Reaction R03210. No gene is listed for this step.
3. 8-Amino-7-oxononanoate => 7,8-Diaminononanoate. S-Adenosyl-L-methionine + 8-Amino-7-oxononanoate <=> S-Adenosyl-4-methylthio-2-oxobutanoate + 7,8-Diaminononanoate (R03231, EC 2.6.1.62). Catalysed by adenosylmethionine---8-amino-7-oxononanoate aminotransferase: CKR_0851.
4. 7,8-Diaminononanoate => Dethiobiotin. ATP + 7,8-Diaminononanoate + CO2 <=> ADP + Orthophosphate + Dethiobiotin (R03182, EC 6.3.3.3). Catalysed by dethiobiotin synthetase: CKR_0850.
5. Dethiobiotin => Biotin. Dethiobiotin + Sulfur donor + 2 S-Adenosyl-L-methionine + 2 e- + 2 H+ <=> Biotin + 2 L-Methionine + 2 5'-Deoxyadenosine (R01078, EC 2.8.1.6). Catalysed by biotin synthase: CKR_0534, CKR_1576.

Further reactions:
8-Amino-7-(carboxyamino)nonanoate => Dethiobiotin. 8-Amino-7-(carboxyamino)nonanoate + ATP <=> Dethiobiotin + ADP + Orthophosphate (R12934, EC 6.3.3.3). Catalysed by dethiobiotin synthetase: CKR_0850.
Biotin => Biotinyl-5'-AMP. ATP + Biotin <=> Diphosphate + Biotinyl-5'-AMP (R01074, EC 6.3.4.15). Catalysed by BirA family transcriptional regulator, biotin operon repressor / biotin---[acetyl-CoA-carboxylase] ligase: CKR_2132.
Biotinyl-5'-AMP => Holo-[carboxylase]. Biotinyl-5'-AMP + Apo-[carboxylase] <=> AMP + Holo-[carboxylase] (R05145, EC 6.3.4.15). Catalysed by BirA family transcriptional regulator, biotin operon repressor / biotin---[acetyl-CoA-carboxylase] ligase: CKR_2132.
